SRR9205538.asm1 (Gibbons-Lab/2021_microbiome_course_data): Transport, Outer Membrane
Organism: an organism or community that the file does not name
23 reactions and 7 genes.
The model file names no subsystems; reactions are grouped by the subsystem or pathway that their identifiers have in BiGG, VMH, KEGG or MetaCyc, so a group may be only a fragment of its pathway.

reaction | equation | compartment | EC | gene rule | PMID
14GLUCANtexi: 1,4-alpha-D-glucan transport via diffusion (extracellular to periplasm) irreversible | 1,4-alpha-D-glucan [extracellular space] -> 1,4-alpha-D-glucan [periplasm] | several | 2.4.1.161 | - | -
APCtex: Ampicilin transport  extracellular | Ampicillin [extracellular space] <-> Ampicillin [periplasm] | several | - | - | -
CARNtex: L Carnosine transport via diffusion  extracellular to periplasm | L-Carnosine [extracellular space] <-> L-Carnosine [periplasm] | several | - | - | -
CMtpp: Chloramphenicol transport via TolC system | Chloramphenicol [periplasm] + H+ [periplasm] -> Chloramphenicol [extracellular space] + H+ [cytosol] | several | - | k141_10_28 or (k141_57_71 and k141_61_47) or (k141_57_71 and k141_61_45 and k141_63_119) | -
DADNtex: Deoxyadenosine transport via diffusion (extracellular to periplasm) | Deoxyadenosine [extracellular space] <-> Deoxyadenosine [periplasm] | several | - | - | -
DCYTtex: Deoxycytidine transport via diffusion (extracellular to periplasm) | Deoxycytidine [extracellular space] <-> Deoxycytidine [periplasm] | several | - | - | -
DOXRBCNtpp: Doxorubicin transport via TolC system | Doxorubicin [periplasm] + H+ [periplasm] -> Doxorubicin [extracellular space] + H+ [cytosol] | several | - | k141_57_71 and k141_61_47 | -
DURItex: Deoxyuridine transport via diffusion (extracellular to periplasm) | Deoxyuridine [extracellular space] <-> Deoxyuridine [periplasm] | several | - | - | -
FE3DCITtonex: Ferric-dicitrate transport via ton system (extracellular) | Fe(III)dicitrate [extracellular space] + H+ [periplasm] -> Fe(III)dicitrate [periplasm] + H+ [cytosol] | several | - | k141_60_131 | -
FEENTERtonex: Fe-enterobactin transport via ton system (extracellular) | Fe-enterobactin [extracellular space] + H+ [periplasm] -> Fe-enterobactin [periplasm] + H+ [cytosol] | several | - | k141_60_131 | -
FUSAtpp: Fusidic acid transport via TolC system | Fusidic acid [periplasm] + H+ [periplasm] -> Fusidic acid [extracellular space] + H+ [cytosol] | several | - | k141_57_71 and k141_61_47 | -
INStex: Inosine transport via diffusion (extracellular to periplasm) | Inosine [extracellular space] <-> Inosine [periplasm] | several | - | - | -
M_Xylt1: M xylene  outer membrane porin transport | M-Xylene [extracellular space] <-> M-Xylene [periplasm] | several | - | - | -
PHEMEtonex: Heme ton dependend transport system  extracellular to periplasm | H+ [periplasm] + Protoheme [extracellular space] -> H+ [cytosol] + Protoheme [periplasm] | several | - | k141_57_400 | -
PTAtex: Pentanoate transport via diffusion (extracellular to periplasm) | Pentanoate [extracellular space] <-> Pentanoate [periplasm] | several | - | - | -
P_Xylt1: P xylene  outer membrane porin transport | P-methyltoluene [extracellular space] <-> P-methyltoluene [periplasm] | several | - | - | -
RHA50tex: R 3 Hydroxy acid transport diffusion C50  extracellular to periplasm | 3 Hydroxypentanoic acid [periplasm] <-> 3 Hydroxypentanoic acid [extracellular space] | several | - | - | -
SALCHS4FEtonex: Salmochelin S4 Fe III transport via ton system extracellular | H+ [periplasm] + Salmochelin-S4-Fe-III [extracellular space] -> H+ [cytosol] + Salmochelin-S4-Fe-III [periplasm] | several | - | k141_57_400 | -
TNTtex: Trinitrotoluene transport via diffusion  extracellular to periplasm  irreversible | 2 4 6 Trinitrotoluene [extracellular space] -> 2 4 6 Trinitrotoluene [periplasm] | several | - | - | -
TOLtex: Toluene  outer membrane porin transport | Toluene [extracellular space] <-> Toluene [periplasm] | several | - | - | -
TTRCYCtpp: Tetracycline transport via TolC system | H+ [periplasm] + Tetracycline [periplasm] -> H+ [cytosol] + Tetracycline [extracellular space] | several | - | k141_10_28 or (k141_57_71 and k141_61_47) or (k141_57_71 and k141_61_45 and k141_63_119) | -
NOVBCNtex: Novobiocin transport via diffusion (extracellular to periplasm) | Novobiocin [extracellular space] <-> Novobiocin [periplasm] | several | - | none (spontaneous) | -
NOVBCNtpp: Novobiocin transport via TolC system | H+ [periplasm] + Novobiocin [periplasm] -> H+ [cytosol] + Novobiocin [extracellular space] | several | - | k141_57_71 and k141_61_47 | -

Genes: k141_10_28, k141_57_71, k141_61_47, k141_61_45, k141_63_119, k141_60_131, k141_57_400